Lipopolysaccharide biosynthesis in Acinetobacter sp. ANC 3813
Subsystem of 1977873.0 (lanl/friendlyNets), a genome-scale metabolic model of Acinetobacter sp. ANC 3813. It holds 18 reactions and 16 genes.
The model file names no subsystems; reactions are grouped by the subsystem or pathway that their identifiers have in BiGG, VMH, KEGG or MetaCyc, so a group may be only a fragment of its pathway.

- Phosphoenolpyruvate + H2O + D-Arabinose5-phosphate → 3-Deoxy-D-manno-octulosonate8-phosphate + Phosphate in the cytosol. phosphoenolpyruvate:D-arabinose-5-phosphate C-(1-carboxyvinyl)transferase (phosphate-hydrolysing, 2-carboxy-2-oxoethyl-forming) (EC 2.5.1.55, 4.1.2.16), encoded by WP_086213381.1.
- H2O + 3-Deoxy-D-manno-octulosonate8-phosphate → KDO + Phosphate in the cytosol. 3-Deoxy-D-manno-octulosonate-8-phosphate 8-phosphohydrolase (EC 3.1.3.45), encoded by WP_086211982.1.
- CTP + KDO → CMP-KDO + PPi + H+ in the cytosol. CTP:3-deoxy-D-manno-octulosonate cytidylyltransferase (EC 2.7.7.38), encoded by WP_086214077.1.
- KDO-lipid IV(A) + CMP-KDO ⇌ CMP + H+ + kdo2-lipid iva in the cytosol. CMP-3-deoxy-D-manno-oct-2-ulosonate:(KDO)-lipid IVA 3-deoxy-D-manno-oct-2-ulosonate transferase (EC 2.4.99.13), encoded by WP_086211564.1.
- kdo2-lipid iva + Dodecanoyl-ACP → Lauroyl-KDO2-lipid IV(A) + ACP in the cytosol. Endotoxin Synthesis (lauroyl transferase) (EC 2.3.1.-, 2.3.1.241), encoded by WP_086213271.1 or WP_086212413.1 or WP_086212924.1.
- Lauroyl-KDO2-lipid IV(A) + Myristoyl-ACP → kdo2-lipid a + ACP in the cytosol. Endotoxin Synthesis (myristoyl transferase) (EC 2.3.1.-), no gene assigned.
- CMP-KDO + Lipid IV(A) ⇌ CMP + H+ + KDO-lipid IV(A) in the cytosol. CMP-3-deoxy-D-manno-oct-2-ulosonate:lipid IVA 3-deoxy-D-manno-oct-2-ulosonate transferase (EC 2.4.99.12), encoded by WP_086211564.1.
- UDP-N-acetylglucosamine + H+ + HMA → UDP-3-O-(beta-hydroxymyristoyl)-N-acetylglucosamine + ACP in the cytosol. (R)-3-Hydroxytetradecanoly-[acyl-carrier-protein]:UDP-N-acetyl-glucosamine 3-O-(3-hydroxytetradecanoyl)transferase (EC 2.3.1.129), encoded by WP_086211932.1 or WP_086213309.1 or WP_086178413.1 or WP_067669528.1.
- UDP-3-O-(beta-hydroxymyristoyl)-N-acetylglucosamine + H2O ⇌ Acetate + UDP-3-O-(beta-hydroxymyristoyl)-D-glucosamine in the cytosol. UDP-3-O-[(3R)-3-hydroxymyristoyl]-N-acetylglucosamine amidohydrolase (EC 3.5.1.108), encoded by WP_086211581.1.
- UDP-3-O-(beta-hydroxymyristoyl)-D-glucosamine + HMA → UDP-2,3-bis(3-hydroxytetradecanoyl)glucosamine + ACP in the cytosol. (3R)-3-hydroxymyristoyl-[acyl-carrier protein]:UDP-3-O-[(3R)-3-hydroxymyristoyl]-alpha-D-glucosamine N-acetyltransferase (EC 2.3.1.191), encoded by WP_086211933.1.
- UDP-2,3-bis(3-hydroxytetradecanoyl)glucosamine + Lipid X ⇌ UDP + Lipid A disaccharide in the cytosol. UDP-2,3-bis(3-hydroxytetradecanoyl)glucosamine:2,3-bis-(3-hydroxytetradecanoyl)-alpha-D-glucosaminyl-1-phosphate 2,3-bis(3-hydroxytetradecanoyl)-glucosaminyltransferase (EC 2.4.1.182), encoded by WP_086213816.1.
- Lipid A disaccharide + ATP → Lipid IV(A) + ADP + H+ in the cytosol. ATP:2,3,2',3'-tetrakis(3-hydroxytetradecanoyl)-D-glucosaminyl-beta-D-1,6-glucosaminyl-alpha-phosphate 4-O'-phosphotransferase (EC 2.7.1.130), encoded by WP_086214078.1.
- H2O + UDP-2,3-bis(3-hydroxytetradecanoyl)glucosamine → 2 H+ + UMP + Lipid X in the cytosol. UDP-2,3-bis[(3R)-3-hydroxymyristoyl]-alpha-D-glucosamine 2,3-bis[(3R)-3-hydroxymyristoyl]-beta-D-glucosaminyl 1-phosphate phosphohydrolase (EC 3.6.1.54), encoded by WP_086211905.1.
- Sedoheptulose7-phosphate → D-Glycero-D-manno-heptose7-phosphate in the cytosol. D-glycero-beta-D-manno-heptose-7-phosphate aldose-ketose-isomerase (EC 5.3.1.28), no gene assigned.
- D-Glycero-D-manno-heptose7-phosphate + ATP → D-Glycero-D-manno-heptose1-7-bisphosphate + ADP + H+ in the cytosol. ATP:D-glycero-beta-D-manno-heptose 7-phosphate 1-phosphotransferase (EC 2.7.1.167), no gene assigned.
- H2O + D-Glycero-D-manno-heptose1-7-bisphosphate → D-Glycero-D-manno-heptose1-phosphate + Phosphate in the cytosol. D-glycero-beta-D-manno-heptose 1,7-bisphosphate 7-phosphohydrolase (EC 3.1.3.82), no gene assigned.
- ATP + D-Glycero-D-manno-heptose1-phosphate → ADP-D-glycero-D-manno-heptose + PPi in the cytosol. ATP:D-glycero-beta-D-manno-heptose 1-phosphate adenylyltransferase (EC 2.7.7.70), no gene assigned.
- ADP-D-glycero-D-manno-heptose → ADP-L-glycero-D-manno-heptose in the cytosol. ADP-D-glycero-D-manno-heptose 6-epimerase (EC 5.1.3.20), no gene assigned.

Genes: WP_086214078.1, WP_086213381.1, WP_086211982.1, WP_086213816.1, WP_086211933.1, WP_086211581.1, WP_086214077.1, WP_086213271.1, WP_086212413.1, WP_086212924.1, WP_086211564.1, WP_086211932.1, WP_086213309.1, WP_086178413.1, WP_067669528.1, WP_086211905.1